AGORA2 Helicobacter pylori Hp A 14: Tetrahydrobiopterin metabolism
Organism: Helicobacter pylori Hp A 14
3 reactions and 3 genes.
Reactions are grouped by the subsystem they have in other AGORA2 strains.

- 6,7-dihydrobiopterin + H+ + NADH -> NAD+ + 5,6,7,8-tetrahydrobiopterin in the cytoplasm. 6, 7-Dihydropteridine Reductase (EC 1.5.1.34), encoded by AYS46_RS04540 or AYS46_RS04185.
- GTP + H2O -> 7,8-dihydroneopterin 3-triphosphate(4-) + Formate + H+ in the cytoplasm. GTP Cyclohydrolase I (EC 3.5.4.16), encoded by 992054.3.920_1.peg.
- 6,7-dihydrobiopterin + H+ + NADPH -> NADP+ + 5,6,7,8-tetrahydrobiopterin in the cytoplasm. NADPH:6, 7-Dihydropteridine Oxidoreductase Ec:1.5.1.34, encoded by AYS46_RS04540 or AYS46_RS04185.

Genes: AYS46_RS04540, AYS46_RS04185, 992054.3.920_1.peg